Xenobiotics metabolism in Escherichia coli H252
Subsystem of AGORA2 Escherichia coli H252, a genome-scale metabolic model of Escherichia coli H252, version 2.01. It holds 34 reactions and 43 genes.

1. 2-Aryl-2-methylmalonate carboxy-lyase
   2-Aryl-2-methylmalonate + H+ <-> 2-Arylpropionate + CO2  (cytosol)
   Genes: WP_001283509.1 or ERKG_RS04280

2. alcophosphamide:NAD+ oxidoreductase
   Aldophosphamide + H+ + NADH <-> Alcophosphamide + NAD+  (cytosol)
   Genes: ERKG_RS06430 or ERKG_RS04115 or WP_001350789.1 or ERKG_RS05310 or ERKG_RS09775 or WP_000645197.1 or ERKG_RS19630 or WP_000234743.1 or ERKG_RS21845 or WP_001058819.1 or WP_000135343.1 or WP_000737376.1 or ERKG_RS20415

3. 2-carboxybenzaldehyde dehydrogenase
   H2O + NAD+ + o-Formylbenzoic acid <-> 2 H+ + NADH + Phthalate  (cytosol)
   Genes: WP_000799949.1 or ERKG_RS07240 or WP_001289178.1

4. Cyclohexylamine:oxygen oxidoreductase (deaminating)
   Cyclohexylamine + H2O + O2 -> Cyclohexanone + Hydrogen peroxide + Ammonium  (cytosol)
   Genes: WP_001094478.1 or ERKG_RS02705

5. cis-3-Chloro-2-propene-1-ol:NAD+ oxidoreductase
   cis-3-Chloro-2-propene-1-ol + NAD+ <-> cis-3-Chloroallyl aldehyde + H+ + NADH  (cytosol)
   Genes: ERKG_RS06430 or ERKG_RS04115 or WP_001350789.1 or ERKG_RS05310 or ERKG_RS09775 or ERKG_RS19630 or WP_000645197.1 or ERKG_RS21845 or WP_000234743.1 or WP_000135343.1 or ERKG_RS20415 or WP_000737376.1 or WP_001058819.1

6. Cephalosporin-C acetylhdrolase
   Cephalosporin C + H2O <-> Acetate + Deacetylcephalosporin C + H+  (cytosol)
   Genes: WP_001298606.1

7. Malonyl-CoA:3,4-dichloroaniline N-malonyltransferase
   3,4-Dichloroaniline + Malonyl-CoA <-> N-(3,4-Dichlorophenyl)-malonamate + CoA  (cytosol)
   Genes: ERKG_RS19700 or WP_000187876.1

8. Dichloromethane chloride-lyase (chloride-hydrolysing)
   Dichloromethane + H2O <-> 2 Hydrochloric Acid + formaldehyde  (cytosol)
   Genes: ERKG_RS03325 or WP_000281691.1 or ERKG_RS14370

9. formaldehyde:NAD+ oxidoreductase (mycothiol-formylating)
   formaldehyde + Mycothiol + NAD+ <-> H+ + NADH + S-Formylmycothiol  (cytosol)
   Genes: ERKG_RS07240 or WP_000799949.1 or WP_001289178.1

10. 5,6-dihydro-5-fluorouracil amidohydrolase
   5,6-Dihydro-5-fluorouracil + H2O <-> alpha-Fluoro-beta-ureidopropionic acid + H+  (cytosol)
   Genes: ERKG_RS09185

11. 5-deoxy-5-fluorocytidine aminohydrolase
   5-Deoxy-5-fluorocytidine + H2O + H+ <-> 5-Deoxy-5-fluorouridine + Ammonium  (cytosol)
   Genes: ERKG_RS21300

12. N-Formimino-L-aspartate iminohydrolase
   H2O + N-Formimino-L-aspartate <-> N-Formyl-L-aspartate + Ammonium  (cytosol)
   Genes: ERKG_RS21230

13. ATP:5-fluorodeoxyuridine 5-phosphotransferase
   5-Fluorodeoxyuridine + ATP <-> 5-Fluorodeoxyuridine monophosphate + ADP  (cytosol)
   Genes: WP_001173653.1

14. ATP:5-fluorouridine 5-phosphotransferase
   5-Fluorouridine + ATP <-> 5-Fluorouridine monophosphate + ADP  (cytosol)
   Genes: ERKG_RS12635 or WP_000808350.1

15. 5-fluorouridine monophosphate:diphosphate phospho-alpha-D-ribosyl-transferase
   5-Fluorouracil + H+ + 5-Phospho-alpha-D-ribose 1-diphosphate <-> 5-Fluorouridine monophosphate + Diphosphate  (cytosol)
   Genes: ERKG_RS15555 or WP_000334221.1

16. ATP:guanidinoethyyl-methyl-phosphate phosphotransferase
   ATP + Guanidinoethyl methyl phosphate <-> ADP + H+ + N-Phosphoguanidinoethyl methyl phosphate  (cytosol)
   Genes: ERKG_RS04805 or WP_001296288.1

17. 4-Hydroxybenzoylformate carboxy-lyase
   4-Hydroxybenzoylformate + H+ <-> 4-Hydroxybenzaldehyde (iJN746) + CO2  (cytosol)
   Genes: ERKG_RS18295

18. Trichloroethanol:NAD+ Oxidoreductase, EC 1.1.1.1
   Chloral Hydrate + H+ + NADH -> Trichloroethanol + H2O + NAD+  (cytosol)
   Genes: ERKG_RS06430 or ERKG_RS04115 or ERKG_RS09775 or WP_001350789.1 or ERKG_RS05310 or ERKG_RS19630 or WP_000645197.1 or ERKG_RS21845 or WP_000234743.1 or WP_000135343.1 or WP_000737376.1 or ERKG_RS20415 or WP_001058819.1

19. 4-Hydroxymethylsalicylaldehyde: NAD+ Oxidoreductase
   2-Hydroxy-4-hydroxymethyl-benzaldehyde + H2O + NAD+ <-> 4-Hydroxymethylsalicylate + 2 H+ + NADH  (cytosol)
   Genes: WP_000799949.1 or ERKG_RS07240 or WP_001289178.1

20. 1-Hydroxy-2-naphthaldehyde: NAD+ Oxidoreductase
   1-Hydroxy-2-naphthaldehyde + H2O + NAD+ <-> 1-Hydroxy-2-naphthoate + 2 H+ + NADH  (cytosol)
   Genes: WP_000799949.1 or ERKG_RS07240 or WP_001289178.1

21. 2-hydroxy-6-oxocyclohexane-1-carbonyl-CoA hydrolase (decyclizing)
   6-Oxo-2-hydroxycyclohexane-1-carboxyl-CoA + H2O <-> 3-Hydroxypimelyl-CoA + H+  (cytosol)
   Genes: ERKG_RS16305 or ERKG_RS20490

22. 4-hydroxy-5-phenyltetrahydro-1,3-oxazin-2-one:NAD+ oxidoreductase
   4-Hydroxy-5-phenyltetrahydro-1,3-oxazin-2-one + NAD+ <-> 5-Phenyl-1,3-oxazinane-2,4-dione + H+ + NADH  (cytosol)
   Genes: WP_000645197.1 or ERKG_RS19630 or ERKG_RS05310 or WP_001350789.1 or ERKG_RS09775 or ERKG_RS06430 or ERKG_RS04115 or WP_001058819.1 or ERKG_RS20415 or WP_000737376.1 or WP_000135343.1 or WP_000234743.1 or ERKG_RS21845

23. 3-Isopropylbut-3-enoyl-CoA thioesterase
   3-Isopropylbut-3-enoyl-CoA + H2O <-> 3-Isopropylbut-3-enoic acid + CoA + 2 H+  (cytosol)
   Genes: ERKG_RS20490 or ERKG_RS16305

24. 2-Ketocyclohexane-1-carboxyl-CoA Hydrolase
   2-Oxocyclohexane-1-carbonyl-CoA + H2O <-> 2 H+ + Pimeloyl-CoA  (cytosol)
   Genes: ERKG_RS16305 or ERKG_RS20490

25. ATP:5-methyldeoxycytidine-5-phosphate phosphotransferase
   ATP + Deoxy-5-methylcytidylate <-> 5-Methyldeoxycytidine diphosphate + ADP  (cytosol)
   Genes: WP_000224573.1

26. 3-Methylsalicylaldehyde: NAD+ Oxidoreductase
   H2O + 2-Hydroxy-3-methylbenzaldehyde + NAD+ <-> 3-Methylsalicylate + 2 H+ + NADH  (cytosol)
   Genes: WP_000799949.1 or ERKG_RS07240 or WP_001289178.1

27. 1-Naphthaldehyde: NAD+ Oxidoreductase
   1-Naphthaldehyde + H2O + NAD+ <-> alpha-Naphthoic acid + 2 H+ + NADH  (cytosol)
   Genes: ERKG_RS07240 or WP_000799949.1 or WP_001289178.1

28. 2-Naphthaldehyde: NAD+ Oxidoreductase
   2-Naphthaldehyde + H2O + NAD+ <-> beta-Naphthoic acid + 2 H+ + NADH  (cytosol)
   Genes: WP_001289178.1 or ERKG_RS07240 or WP_000799949.1

29. Penicillin hydrolase
   H2O + Penicillin <-> H+ + Penicilloic acid  (cytosol)
   Genes: ERKG_RS09185

30. Penicillin G Hydrolase
   H2O + Penicillin G -> Benzylpenicilloic acid + H+  (cytosol)
   Genes: ERKG_RS09185

31. 2-phenyl-1,3-propanediol monocarbamate:NAD+ oxidoreductase
   2-Phenyl-1,3-propanediol monocarbamate + NAD+ <-> 3-Carbamoyl-2-phenylpropionaldehyde + H+ + NADH  (cytosol)
   Genes: WP_000135343.1 or ERKG_RS20415 or WP_000737376.1 or WP_001058819.1 or ERKG_RS21845 or WP_000234743.1 or ERKG_RS19630 or WP_000645197.1 or ERKG_RS04115 or ERKG_RS06430 or ERKG_RS09775 or WP_001350789.1 or ERKG_RS05310

32. trans-3-Chloro-2-propene-1-ol:NAD+ oxidoreductase
   NAD+ + trans-3-Chloro-2-propene-1-ol <-> H+ + NADH + trans-3-Chloroallyl aldehyde  (cytosol)
   Genes: ERKG_RS19630 or WP_000645197.1 or ERKG_RS04115 or ERKG_RS06430 or ERKG_RS09775 or WP_001350789.1 or ERKG_RS05310 or WP_000135343.1 or ERKG_RS20415 or WP_000737376.1 or WP_001058819.1 or ERKG_RS21845 or WP_000234743.1

33. 6-thioinosine 5-monophosphate:NAD+ oxidoreductase
   6-Thioinosine 5-monophosphate + H2O + NAD+ <-> 6-Thioxanthine 5-monophosphate + H+ + NADH  (cytosol)
   Genes: WP_001296289.1

34. ATP:viomycin O-phosphotransferase
   ATP + Viomycin <-> ADP + H+ + O-Phosphoviomycin  (cytosol)
   Genes: ERKG_RS08205 or WP_000002899.1

Genes: WP_001283509.1, ERKG_RS04280, ERKG_RS06430, ERKG_RS04115, WP_001350789.1, ERKG_RS05310, ERKG_RS09775, WP_000645197.1, ERKG_RS19630, WP_000234743.1, ERKG_RS21845, WP_001058819.1, WP_000135343.1, WP_000737376.1, ERKG_RS20415, WP_000799949.1, ERKG_RS07240, WP_001289178.1, WP_001094478.1, ERKG_RS02705, WP_001298606.1, ERKG_RS19700, WP_000187876.1, ERKG_RS03325, WP_000281691.1, ERKG_RS14370, ERKG_RS09185, ERKG_RS21300, ERKG_RS21230, WP_001173653.1, ERKG_RS12635, WP_000808350.1, ERKG_RS15555, WP_000334221.1, ERKG_RS04805, WP_001296288.1, ERKG_RS18295, ERKG_RS16305, ERKG_RS20490, WP_000224573.1, WP_001296289.1, ERKG_RS08205, WP_000002899.1